A KEGG organism pathway
Organism: Lactococcus lactis subsp. lactis IO-1 (Prokaryotes > Bacteria > Bacilli > Lactococcus)
Derived from the reference map by orthology, which does not show that the pathway is active here.

Reactions
  Carbamoyl phosphate => Carbamate. ATP + Carbamate <=> ADP + Carbamoyl phosphate (R01395, EC 2.7.2.2). Catalysed by carbamate kinase: arcC3 (lilo_1673), arcC2 (lilo_2022), arcC1 (lilo_2023).
  Ammonia => L-Glutamine. ATP + L-Glutamate + Ammonia <=> ADP + Orthophosphate + L-Glutamine (R00253, EC 6.3.1.2). Catalysed by glutamine synthetase: glnA (lilo_2173).
  L-Glutamate <=> Ammonia. L-Glutamate + NADP+ + H2O <=> 2-Oxoglutarate + Ammonia + NADPH + H+ (R00248, EC 1.4.1.13). Catalysed by glutamate synthase (NADPH) large chain: gltB (lilo_1231); glutamate synthase (NADPH) small chain: glnD (lilo_1230).
  L-Glutamine => L-Glutamate. 2 L-Glutamate + NADP+ <=> L-Glutamine + 2-Oxoglutarate + NADPH + H+ (R00114, EC 1.4.1.13). Catalysed by glutamate synthase (NADPH) large chain: gltB; glutamate synthase (NADPH) small chain: glnD.

Name of this pathway: Nitrogen metabolism - Lactococcus lactis subsp. lactis IO-1
KEGG pathway lls00910
Class: Metabolism > Energy metabolism
